Thiamine metabolism in Staphylococcus aureus M0250
Subsystem of AGORA2 Staphylococcus aureus M0250, a genome-scale metabolic model of Staphylococcus aureus M0250, version 2.01. It holds 12 reactions and 9 genes.

reaction | equation | compartment | EC | gene rule | PMID
4-amino-5-hydroxymethyl-2-methylpyrimidine synthetase | 5-amino-1-(5-phospho-D-ribosyl)imidazole + H2O => 4-Amino-5-hydroxymethyl-2-methylpyrimidine + glycolaldehyde + 0.5 O2 + phosphate | cytosol | - | - | -
hydroxymethylpyrimidine kinase (ATP) | 4-Amino-5-hydroxymethyl-2-methylpyrimidine + ATP => 4-Amino-2-methyl-5-phosphomethylpyrimidine + ADP + H+ | cytosol | 2.7.1.49 | UGK_RS05900 | -
phosphomethylpyrimidine kinase | 4-Amino-2-methyl-5-phosphomethylpyrimidine + ATP => 2-Methyl-4-amino-5-hydroxymethylpyrimidine diphosphate + ADP | cytosol | 2.7.4.7 | 1158518.3.332_18.peg | -
thiamine-phosphate diphosphorylase | 2-Methyl-4-amino-5-hydroxymethylpyrimidine diphosphate + 4-Methyl-5-(2-phosphoethyl)-thiazole + H+ => Diphosphate + Thiamin monophosphate | cytosol | 2.5.1.3 | UGK_RS05890 | -
Thiamin Phosphatase | H2O + Thiamin monophosphate => phosphate + Thiamin | cytosol | 3.1.3.1, 3.1.3.100, 3.1.3.2 | - | -
Thiamin Pyrophosphokinase (Ec 2.7.6.2) | ATP + Thiamin => AMP + H+ + Thiamine diphosphate | cytosol | 2.7.6.2 | UGK_RS14740 | -
thiaminase | H2O + Thiamin => 4-Amino-5-hydroxymethyl-2-methylpyrimidine + 4-Methyl-5-(2-hydroxyethyl)-thiazole + H+ | cytosol | 3.5.99.2 | UGK_RS05905 | -
hydroxyethylthiazole kinase | 4-Methyl-5-(2-hydroxyethyl)-thiazole + ATP => 4-Methyl-5-(2-phosphoethyl)-thiazole + ADP + H+ | cytosol | 2.7.1.50 | UGK_RS05895 | -
Thiamine-phosphate diphosphorylase | 2-Methyl-4-amino-5-hydroxymethylpyrimidine diphosphate + 4-Methyl-5-[2-(phosphonooxy)ethyl]-1,3-thiazole-2-carboxylate + 2 H+ <=> CO2 + Diphosphate + Thiamin monophosphate | cytosol | - | 1158518.3.330_5.peg | -
4-amino-2-methyl-5-phosphomethylpyrimidine synthetase | 5-amino-1-(5-phospho-D-ribosyl)imidazole + H2O + NAD+ => 4-Amino-2-methyl-5-phosphomethylpyrimidine + 2 Formate + 3 H+ + NADH | cytosol | - | - | -
tRNA uracil 4-sulfurtransferase | Adenylyl-[ThiS protein] + S-sulfanylcysteine-[IscS protein] + NADPH <=> AMP + HS-[IscS protein] + NADP+ + Thiocarboxy-[ThiS protein] | cytosol | - | 1158518.3.2661_21.peg | -
thiazole phosphate synthesis | ATP + L-cysteine + 1-deoxy-D-xylulose 5-phosphate + L-tyrosine => 4-Hydroxy-benzyl alcohol + 4-Methyl-5-(2-phosphoethyl)-thiazole + L-alanine + AMP + CO2 + H2O + H+ + Diphosphate | cytosol | - | unknown gene and UGK_RS17015 and unknown genes | -

Genes: UGK_RS05895, UGK_RS05900, 1158518.3.332_18.peg, 1158518.3.2661_21.peg, UGK_RS17015, UGK_RS14740, UGK_RS05905, UGK_RS05890, 1158518.3.330_5.peg